One subsystem of Andres (Talon-Jost/SynCom), a genome-scale metabolic model of an organism or community that the file does not name: 3 reactions and 1 gene.

- Parapyruvate <-> 2 Pyruvate in the cytosol. 4-hydroxy-4-methyl-2-oxoglutarate pyruvate-lyase (pyruvate-forming) (EC 4.1.3.17), encoded by gnl_DSMZ_unitig_0_quiver_consensus_2038222_2038704.
- 4-Carboxy-4-hydroxy-2-oxoadipate <-> Pyruvate + Oxaloacetate in the cytosol. 4-carboxy-4-hydroxy-2-oxoadipate oxaloacetate-lyase (pyruvate-forming) (EC 4.1.3.17), encoded by gnl_DSMZ_unitig_0_quiver_consensus_2038222_2038704.
- 4-oxalcitromalate <-> Pyruvate + Oxaloacetate in the cytosol. 4-oxalcitromalate aldolase (EC 4.1.3.17), encoded by gnl_DSMZ_unitig_0_quiver_consensus_2038222_2038704.

Subsystem: gallate degradation II